One subsystem of Klebsiella_oxytoca_Metacyc (JunGeng/Microbiota-D3), a genome-scale metabolic model of Klebsiella oxytoca: 3 reactions and 3 genes.

reaction | equation | compartment | EC | gene rule | PMID
3-hydroxy-trans-cinnamate hydroxylase | 3-hydroxy-trans-cinnamate + NADH + oxygen + H+ -> 2,3-dihydroxy-trans-cinnamate + NAD+ + H2O | system | 1.14.13.127 | WP_032749864.1 | -
2,3-dihydroxycinnamate dioxygenase | 2,3-dihydroxy-trans-cinnamate + oxygen -> (2Z,4E,7E)-2-hydroxy-6-oxonona-2,4,7-triene-1,9-dioate + H+ | system | 1.13.11.16 | WP_047723662.1 | -
2-hydroxy-6-oxononatrienedioate hydrolase | (2Z,4E,7E)-2-hydroxy-6-oxonona-2,4,7-triene-1,9-dioate + H2O -> (2Z)-2-hydroxypenta-2,4-dienoate + fumarate + H+ | system | 3.7.1.14 | WP_046878606.1 | -

Subsystem: cinnamate and 3-hydroxycinnamate degradation to 2-hydroxypentadienoate